One subsystem of YL58 (AGStecher/OMM12-Resource), a genome-scale metabolic model of Blautia producta: 4 reactions and 1 gene.

1. alpha-ribazole 5-phosphate phosphatase, EC 3.1.3.73
   H2O + alpha-Ribazole 5'-phosphate → Phosphate + alpha-Ribazole  (cytosol)
   KEGG R04594; MetaNetX MNXR104116

2. Adenosylcobalamin 5'-phosphate synthase, EC 2.7.8.26
   alpha-Ribazole + Adenosylcobinamide-GDP ⇌ H+ + GMP + Calomide  (cytosol)
   Genes: QQQ92839_1
   KEGG R05223; MetaNetX MNXR95469

3. adenosylcobinamide-GDP ribazoletransferase, EC 2.7.8.26
   Adenosylcobinamide-GDP + N1-(5-Phospho-alpha-D-ribosyl)-5-hydroxybenzimidazole → H+ + GMP + Coalpha-[alpha-(5-hydroxybenzimidazolyl)]-Cobeta-adenosylcobamide 5'-phosphate  (cytosol)
   Genes: QQQ92839_1

4. adenosylcobalamin/?-ribazole phosphatase, EC 3.1.3.73
   H2O + Coalpha-[alpha-(5-hydroxybenzimidazolyl)]-Cobeta-adenosylcobamide 5'-phosphate → Phosphate + Coalpha-[alpha-(5-hydroxybenzimidazolyl)]-Cobeta-adenosylcobamide  (cytosol)

Subsystem: adenosylcobalamin biosynthesis from adenosylcobinamide-GDP II